m9-EX_glc_e:7.44Context_Model (extrevaro/e-merlin): Fatty Acid Metabolism
Organism: Pseudomonas putida KT2440
139 reactions and 13 genes.
The model file names no subsystems; reactions are grouped by the subsystem or pathway that their identifiers have in BiGG, VMH, KEGG or MetaCyc, so a group may be only a fragment of its pathway.

reaction | equation | compartment | EC | gene rule | PMID
3 hydroxyacyl CoA dehydratase  3 hydroxy  11Z  octadecenyl CoA | 3 hydroxy 11Z octadecenyl CoA <-> H2O + Trans cis octadeca 2 11 dienoyl CoA | cytosol | - | PP_2136 or PP_2217 | -
Acyl CoA dehydrogenase  vaccenyl CoA | FAD + Vaccenyl coenzyme A <-> FADH2 + Trans cis octadeca 2 11 dienoyl CoA | cytosol | - | PP_1893 | -
3 hydroxyacyl CoA dehydratase  3 hydroxy  9Z  hexadecenyl CoA | S 3 hydroxy 9Z hexadecenyl CoA <-> H2O + (E)-hexadec-2-enoyl-CoA | cytosol | - | PP_2136 or PP_2217 | -
Acyl CoA dehydrogenase  cis hexadec 9 enoyl CoA | FAD + Hexadecenoyl-CoA (n-C16:1CoA) <-> FADH2 + (E)-hexadec-2-enoyl-CoA | cytosol | - | PP_1893 | -
3 hydroxyacyl CoA dehydratase  3 hydroxy  7Z  tetradecenyl CoA | S 3 hydroxy 7Z tetradecenyl CoA <-> H2O + Trans cis tetradeca 2 7 dienoyl CoA | cytosol | - | PP_2136 or PP_2217 | -
Acyl CoA dehydrogenase  cis tetradec 7 enoyl CoA | FAD + Tetradecenoyl-CoA (n-C14:1CoA) <-> FADH2 + Trans cis tetradeca 2 7 dienoyl CoA | cytosol | - | PP_1893 | -
3 hydroxyacyl CoA dehydratase  3 hydroxy  5Z  dodedecenyl CoA | S 3 hydroxy 5Z dodedecenyl CoA <-> Trans cis dodedeca 2 5 dienoyl CoA + H2O | cytosol | - | PP_2136 or PP_2217 | -
Acyl CoA dehydrogenase  cis dodedec 5 enoyl CoA  C121d5 | Cis dodedec 5 enoyl CoA + FAD <-> Trans cis dodedeca 2 5 dienoyl CoA + FADH2 | cytosol | - | PP_1893 | -
3 hydroxyacyl CoA dehydratase  3 hydroxy  9Z  octadecenyl CoA | S 3 hydroxy 9Z octadecenyl CoA <-> H2O + Trans cis octadeca 2 9 dienoyl CoA | cytosol | - | PP_2136 or PP_2217 | -
Acyl CoA dehydrogenase  acyl CoA dehydrogenase  oleicyl CoA   C181d9 | FAD + Octadecenoyl-CoA (n-C18:1CoA) <-> FADH2 + Trans cis octadeca 2 9 dienoyl CoA | cytosol | - | PP_1893 | -
3 hydroxyacyl CoA dehydratase  3 hydroxy  7Z  hexadecenyl CoA | S 3 hydroxy 7Z hexadecenyl CoA <-> H2O + Trans cis hexadeca 2 7 dienoyl CoA | cytosol | - | PP_2136 or PP_2217 | -
Acyl CoA dehydrogenase  cis hexadec 7 enoyl CoA | FAD + Cis hexadec 7 enoyl CoA <-> FADH2 + Trans cis hexadeca 2 7 dienoyl CoA | cytosol | - | PP_1893 | -
3 hydroxyacyl CoA dehydratase  3 hydroxy  5Z  tetradecenyl CoA | 3-hydroxy-(5Z)-dodecenoyl-CoA <-> H2O + Trans cis tetradeca 2 5 dienoyl CoA | cytosol | - | PP_2136 or PP_2217 | -
Acyl CoA dehydrogenase  cis tetradec 5 enoyl CoA | FAD + Cis tetradec 5 enoyl CoATetradecenoyl CoA n C141d5CoA <-> FADH2 + Trans cis tetradeca 2 5 dienoyl CoA | cytosol | - | PP_1893 | -
3 hydroxyacyl CoA dehydratase  3 hydroxy  6Z  octadecenyl CoA | S 3 hydroxy 6Z octadecenyl CoA <-> H2O + Trans cis octadeca 2 6 dienoyl CoA | cytosol | - | PP_2136 or PP_2217 | -
Acyl CoA dehydrogenase  petroselenyl CoA | FAD + Petroselenic coenzyme A <-> FADH2 + Trans cis octadeca 2 6 dienoyl CoA | cytosol | - | PP_1893 | -
3 hydroxyacyl CoA dehydratase  3 hydroxy  4Z  hexadecenyl CoA | S 3 hydroxy 4Z hexadecenyl CoA <-> H2O + Trans cis hexadeca 2 4 dienoyl CoA | cytosol | - | PP_2136 or PP_2217 | -
Acyl CoA dehydrogenase  cis hexadec 4 enoyl CoA | FAD + Cis hexadec 4 enoyl CoA <-> FADH2 + Trans cis hexadeca 2 4 dienoyl CoA | cytosol | - | PP_1893 | -
3 hydroxyacyl CoA dehydratase  3 hydroxy  9Z 12Z  octadec dienyl CoA | S 3 hydroxy 9Z 12Z octadecedienyl CoA <-> Trans cis cis octadeca 2 9 12 trienoyl CoA + H2O | cytosol | - | PP_2136 or PP_2217 | -
Acyl CoA dehydrogenase  linoleic coenzyme A | FAD + Linoleic coenzyme A <-> FADH2 + Trans cis cis octadeca 2 9 12 trienoyl CoA | cytosol | - | PP_1893 | -
3 hydroxyacyl CoA dehydratase  3 hydroxy  7Z 10Z  hexadec dienyl CoA | 3-hydroxy-(7Z,10Z)-hexadecadienoyl-CoA <-> H2O + Trans cis cis hexadeca 2 7 10 trienoyl CoA | cytosol | - | PP_2136 or PP_2217 | -
Acyl CoA dehydrogenase  cis cis hexadec 7 10 dienoyl CoA | FAD + Cis cis hexadec 7 10 dienoyl CoA <-> FADH2 + Trans cis cis hexadeca 2 7 10 trienoyl CoA | cytosol | - | PP_1893 | -
3 hydroxyacyl CoA dehydratase  3 hydroxy  5Z 8Z  tetradec dienyl CoA | S 3 hydroxy 5Z 8Z tetradecedienyl CoA <-> H2O + Trans cis cis tetradec 2 5 8 trienoyl CoA | cytosol | - | PP_2136 or PP_2217 | -
Acyl CoA dehydrogenase  cis cis tetradec 5 8 dienoyl CoA | FAD + Cis cis tetradec 5 8 dienoyl CoA <-> FADH2 + Trans cis cis tetradec 2 5 8 trienoyl CoA | cytosol | - | PP_1893 | -
3 hydroxyacyl CoA dehydratase  3 hydroxy  6Z  dodedecenyl CoA | S 3 hydroxy 6Z dodedecenyl CoA <-> Trans cis dodedec 2 6 dienoyl CoA + H2O | cytosol | - | PP_2136 or PP_2217 | -
3 hydroxyacyl CoA dehydratase  3 hydroxy  4Z  decenyl CoA | 3 Hydroxy 4Z decenoyl CoA <-> 2 trans 4 cis decadienoyl CoA + H2O | cytosol | - | PP_2136 or PP_2217 | -
2 4 dienoyl CoA reductase | 2 trans 4 cis decadienoyl CoA + H+ + NADPH -> Trans-Dec-2-enoyl-CoA + NADP+ | cytosol | - | PP_2008 | -
Acyl CoA dehydrogenase  4 cis decenoyl CoA | 4 cis decenoyl CoA + FAD <-> 2 trans 4 cis decadienoyl CoA + FADH2 | cytosol | - | PP_1893 | -
Butyrate Coenzyme A Ligase | ATP C10H12N5O13P3 + CoA + Decanoate (n-C10:0) -> AMP C10H12N5O7P + Decanoyl-CoA (n-C10:0CoA) + Diphosphate | cytosol | - | PP_4549 or PP_4550 | -
Long-Chain-Fatty-Acid Coenzyme A Ligase | ATP C10H12N5O13P3 + CoA + Dodecanoate (n-C12:0) -> AMP C10H12N5O7P + Dodecanoyl-CoA (n-C12:0CoA) + Diphosphate | cytosol | - | PP_4549 or PP_4550 | -
Fatty acid  CoA ligase  tetradecenoate | ATP C10H12N5O13P3 + CoA + Tetradecenoate (n-C14:1) -> AMP C10H12N5O7P + Diphosphate + Tetradecenoyl-CoA (n-C14:1CoA) | cytosol | 6.2.1.3 | PP_4549 or PP_4550 | -
Fatty acid CoA ligase  octadecenoate transport via vectoral Co A coupling | ATP C10H12N5O13P3 [cytosol] + CoA [cytosol] + H+ [periplasm] + Vaccenic acid [periplasm] -> AMP C10H12N5O7P [cytosol] + H+ [cytosol] + Diphosphate [cytosol] + Vaccenyl coenzyme A [cytosol] | several | - | PP_2213 or PP_4549 or PP_4550 | -
Palmitoyl Coenzyme A Hydrolase | H2O + Vaccenyl coenzyme A -> CoA + H+ + Vaccenic acid | cytosol | - | PP_4762 | -
Fatty acid CoA ligase  petroselenic acid transport via vectoral Co A coupling | ATP C10H12N5O13P3 [cytosol] + CoA [cytosol] + H+ [periplasm] + Petroselaidic acid [periplasm] -> AMP C10H12N5O7P [cytosol] + H+ [cytosol] + Diphosphate [cytosol] + Petroselenic coenzyme A [cytosol] | several | - | PP_2213 or PP_4549 or PP_4550 | -
Fatty acid CoA ligase  linoleic acid transport via vectoral Co A coupling | ATP C10H12N5O13P3 [cytosol] + CoA [cytosol] + H+ [periplasm] + Linoleic acid (all cis C18:2) n-6 [periplasm] -> AMP C10H12N5O7P [cytosol] + H+ [cytosol] + Linoleic coenzyme A [cytosol] + Diphosphate [cytosol] | several | - | PP_2213 or PP_4549 or PP_4550 | -
Linoleoyl-CoA hydrolase (18:2(9Z,12Z)) | H2O + Linoleic coenzyme A -> CoA + H+ + Linoleic acid (all cis C18:2) n-6 | cytosol | 3.1.2, 3.1.2.2 | PP_4762 | -
Fatty acid  CoA ligase  hexanoate | ATP C10H12N5O13P3 + CoA + Hexanoate (n-C6:0) -> AMP C10H12N5O7P + Hexanoyl-CoA (n-C6:0CoA) + Diphosphate | cytosol | - | PP_4549 or PP_4550 | -
Fatty acid  CoA ligase  heptanoate transport via vectoral Co A coupling | ATP C10H12N5O13P3 [cytosol] + CoA [cytosol] + H+ [periplasm] + Heptanoate [periplasm] -> AMP C10H12N5O7P [cytosol] + H+ [cytosol] + Heptanoyl-COA [cytosol] + Diphosphate [cytosol] | several | - | PP_2213 or PP_4549 or PP_4550 | -
Fatty acid CoA thioesterase  heptanoate | H2O + Heptanoyl-COA -> CoA + H+ + Heptanoate | cytosol | - | PP_4762 | -
Acyl-CoA synthetase (7:0) | ATP C10H12N5O13P3 + CoA + Heptanoate -> AMP C10H12N5O7P + Heptanoyl-COA + Diphosphate | cytosol | - | PP_4549 or PP_4550 | -
Acyl CoA dehydrogenase  heptanoyl CoA | FAD + Heptanoyl-COA <-> FADH2 + Hep 2 enoyl CoA | cytosol | - | PP_1893 | -
3 hydroxyacyl CoA dehydratase  3 hydroxyheptanoyl CoA | H2O + Hep 2 enoyl CoA <-> 3 Hydroxyheptanoyl CoA | cytosol | - | PP_2136 or PP_2217 | -
3 hydroxyacyl CoA dehydrogenase   3 oxoheptaryl CoA | 3 Hydroxyheptanoyl CoA + NAD+ -> 3 oxoheptanoyl CoA + H+ + NADH | cytosol | - | PP_2136 or PP_2214 | -
Acetyl CoA C acyltransferase  3 oxoheptaryl CoA | 3 oxoheptanoyl CoA + CoA -> Acetyl-CoA + Pentanoyl-CoA | cytosol | - | PP_2137 or PP_2215 | -
Fatty acid CoA thioesterase  pentanoate | H2O + Pentanoyl-CoA -> CoA + H+ + Pentanoate | cytosol | - | PP_4762 | -
Fatty acid  CoA ligase  pentanoate | ATP C10H12N5O13P3 + CoA + Pentanoate -> AMP C10H12N5O7P + Diphosphate + Pentanoyl-CoA | cytosol | - | PP_4549 or PP_4550 | -
Fatty acid  CoA ligase  nonanoic acid transport via vectoral Co A coupling | ATP C10H12N5O13P3 [cytosol] + CoA [cytosol] + H+ [periplasm] + Nonanoate C9H17O2 [periplasm] -> AMP C10H12N5O7P [cytosol] + H+ [cytosol] + Nonanoyl CoA [cytosol] + Diphosphate [cytosol] | several | - | PP_2213 or PP_4549 or PP_4550 | -
Fatty acid CoA thioesterase  nonanoate | H2O + Nonanoyl CoA -> CoA + H+ + Nonanoate C9H17O2 | cytosol | - | PP_4762 | -
Fatty acid  CoA ligase  nonanoic acid | ATP C10H12N5O13P3 + CoA + Nonanoate C9H17O2 -> AMP C10H12N5O7P + Nonanoyl CoA + Diphosphate | cytosol | - | PP_4549 or PP_4550 | -
Acyl CoA dehydrogenase  nonanoyl CoA | FAD + Nonanoyl CoA <-> FADH2 + Nona 2 enoyl CoA | cytosol | - | PP_1893 | -
3 hydroxyacyl CoA dehydratase  3 hydroxynonanoyl CoA | H2O + Nona 2 enoyl CoA <-> 3 Hydroxynonanoyl CoA | cytosol | - | PP_2136 or PP_2217 | -
3 hydroxyacyl CoA dehydrogenase  3 oxononaryl CoA | 3 Hydroxynonanoyl CoA + NAD+ -> 3 Oxononanoyl CoA + H+ + NADH | cytosol | - | PP_2136 or PP_2214 | -
Acetyl CoA C acyltransferase  3 oxononaryl CoA | 3 Oxononanoyl CoA + CoA -> Acetyl-CoA + Heptanoyl-COA | cytosol | - | PP_2137 or PP_2215 | -
Fatty acid  CoA ligase  Phenyl decanoate transport via vectoral Co A coupling | ATP C10H12N5O13P3 [cytosol] + CoA [cytosol] + H+ [periplasm] + 10 Phenyldecanoic acid [periplasm] -> AMP C10H12N5O7P [cytosol] + H+ [cytosol] + Phenyl Decanoyl CoA Phe C100CoA [cytosol] + Diphosphate [cytosol] | several | - | PP_2213 or PP_4549 or PP_4550 | -
Acyl CoA dehydrogenase  Phenyldecanoyl CoA | FAD + Phenyl Decanoyl CoA Phe C100CoA <-> FADH2 + Phenyl deca 2 enoyl CoA | cytosol | - | PP_0368 or PP_1893 | -
3 hydroxyacyl CoA dehydratase  3 hydroxyphenyldecanoyl CoA | H2O + Phenyl deca 2 enoyl CoA <-> 3 Hydroxyphenyldecanoyl CoA | cytosol | - | PP_2136 or PP_2217 | -
3 hydroxyacyl CoA dehydrogenase  3 oxophenydecanoyl CoA | 3 Hydroxyphenyldecanoyl CoA + NAD+ -> 3 Oxophenyldecanoyl CoA + H+ + NADH | cytosol | - | PP_2136 | -
Acetyl CoA C acyltransferase  3 oxophenyldecanoyl CoA | 3 Oxophenyldecanoyl CoA + CoA -> Acetyl-CoA + Phenyl Octanoyl CoA Phe C80CoA | cytosol | - | PP_2137 | -
Acyl CoA dehydrogenase  Phenyloctanoyl CoA | FAD + Phenyl Octanoyl CoA Phe C80CoA <-> FADH2 + Phenyl octa 2 enoyl CoA | cytosol | - | PP_0368 or PP_1893 | -
3 hydroxyacyl CoA dehydratase  3 hydroxyphenyloctanoyl CoA | H2O + Phenyl octa 2 enoyl CoA <-> 3 Hydroxyphenyloctanoyl CoA | cytosol | - | PP_2136 or PP_2217 | -
3 hydroxyacyl CoA dehydrogenase  3 oxophenyoctanoyl CoA | 3 Hydroxyphenyloctanoyl CoA + NAD+ -> 3 Oxophenyloctanoyl CoA + H+ + NADH | cytosol | - | PP_2136 | -
Acetyl CoA C acyltransferase  3 oxophenyloctanoyl CoA | 3 Oxophenyloctanoyl CoA + CoA -> Acetyl-CoA + Phenyl Hexanoyl CoA Phe C160CoA | cytosol | - | PP_2137 | -
Acyl CoA dehydrogenase  Phenylhexanoyl CoA | FAD + Phenyl Hexanoyl CoA Phe C160CoA <-> FADH2 + Phenyl hexa 2 enoyl CoA | cytosol | - | PP_0368 or PP_1893 | -
3 hydroxyacyl CoA dehydratase  3 hydroxyphenylhexanoyl CoA | H2O + Phenyl hexa 2 enoyl CoA <-> 3 Hydroxyphenylhexanoyl CoA | cytosol | - | PP_2136 or PP_2217 | -
3 hydroxyacyl CoA dehydrogenase  3 oxophenyhexanoyl CoA | 3 Hydroxyphenylhexanoyl CoA + NAD+ -> 3 Oxophenylhexanoyl CoA + H+ + NADH | cytosol | - | PP_2136 | -
Acetyl CoA C acyltransferase  3 oxophenylhexanoyl CoA | 3 Oxophenylhexanoyl CoA + CoA -> Acetyl-CoA + 4 Phenyl butyryl CoA Phe C4CoA | cytosol | - | PP_2137 | -
Acyl CoA dehydrogenase  Phenylbutyryl CoA | FAD + 4 Phenyl butyryl CoA Phe C4CoA <-> FADH2 + 4 Phenyl but 2 enoyl CoA | cytosol | - | PP_0368 or PP_1893 | -
3 hydroxyacyl CoA dehydratase  3 hydroxyphenylbutyryl CoA | H2O + 4 Phenyl but 2 enoyl CoA <-> 3 Hydroxyphenylbutanoyl CoA | cytosol | - | PP_2136 or PP_2217 | -
3 hydroxyacyl CoA dehydrogenase  3 oxophenybutyryl CoA | 3 Hydroxyphenylbutanoyl CoA + NAD+ -> 3 Oxophenylbutanoyl CoA + H+ + NADH | cytosol | - | PP_2136 | -
Acetyl CoA C acyltransferase  3 oxophenylbutyryl CoA | 3 Oxophenylbutanoyl CoA + CoA -> Acetyl-CoA + Phenylacetyl-CoA | cytosol | - | PP_2137 | -
Fatty acid  CoA ligase  Phenyl pentanoate transport via vectoral Co A coupling | ATP C10H12N5O13P3 [cytosol] + CoA [cytosol] + H+ [periplasm] + 5 phenylvaleric acid [periplasm] -> AMP C10H12N5O7P [cytosol] + H+ [cytosol] + Diphosphate [cytosol] + Phenyl Pentanoyl CoA Phe C50CoA [cytosol] | several | - | PP_2213 or PP_4549 or PP_4550 | -
Acyl CoA dehydrogenase  Phenylpentanoyl CoA | FAD + Phenyl Pentanoyl CoA Phe C50CoA <-> FADH2 + Phenyl pent 2 enoyl CoA | cytosol | - | PP_0368 or PP_1893 | -
3 hydroxyacyl CoA dehydratase  3 hydroxyphenylpentanoyl CoA | H2O + Phenyl pent 2 enoyl CoA <-> 3 Hydroxyphenylpentanoyl CoA | cytosol | - | PP_2136 or PP_2217 | -
3 hydroxyacyl CoA dehydrogenase  3 oxophenypentanoyl CoA | 3 Hydroxyphenylpentanoyl CoA + NAD+ -> 3 Oxophenylpentanoyl CoA + H+ + NADH | cytosol | - | PP_2136 | -
Acetyl CoA C acyltransferase  3 oxophenylpentaoyl CoA | 3 Oxophenylpentanoyl CoA + CoA -> Acetyl-CoA + 3 Phenyl propionyl CoA Phe C30 CoA | cytosol | - | PP_2137 | -
Acyl CoA dehydrogenase  Phenylpropionyl CoA | FAD + 3 Phenyl propionyl CoA Phe C30 CoA <-> Cinnamoyl CoA + FADH2 | cytosol | - | PP_0368 or PP_1893 | -
Fatty acid  CoA ligase  Phenyl hexanoate transport via vectoral Co A coupling | ATP C10H12N5O13P3 [cytosol] + CoA [cytosol] + H+ [periplasm] + 6 Phenylhexanoic acid [periplasm] -> AMP C10H12N5O7P [cytosol] + H+ [cytosol] + Phenyl Hexanoyl CoA Phe C160CoA [cytosol] + Diphosphate [cytosol] | several | - | PP_2213 or PP_4549 or PP_4550 | -
Fatty acid  CoA ligase  Phenyl heptanoate transport via vectoral Co A coupling | ATP C10H12N5O13P3 [cytosol] + CoA [cytosol] + H+ [periplasm] + 7 Phenylheptanoic acid [periplasm] -> AMP C10H12N5O7P [cytosol] + H+ [cytosol] + Phenyl Heptanoyl CoA Phe C70CoA [cytosol] + Diphosphate [cytosol] | several | - | PP_2213 or PP_4549 or PP_4550 | -
Acyl CoA dehydrogenase  Phenylheptanoyl CoA | FAD + Phenyl Heptanoyl CoA Phe C70CoA <-> FADH2 + Phenyl hepta 2 enoyl CoA | cytosol | - | PP_0368 or PP_1893 | -
3 hydroxyacyl CoA dehydratase  3 hydroxyphenylheptanoyl CoA | H2O + Phenyl hepta 2 enoyl CoA <-> 3 Hydroxyphenylheptanoyl CoA | cytosol | - | PP_2136 or PP_2217 | -
3 hydroxyacyl CoA dehydrogenase  3 oxophenyheptanoyl CoA | 3 Hydroxyphenylheptanoyl CoA + NAD+ -> 3 Oxophenylheptanoyl CoA + H+ + NADH | cytosol | - | PP_2136 | -
Acetyl CoA C acyltransferase  3 oxophenylheptanoyl CoA | 3 Oxophenylheptanoyl CoA + CoA -> Acetyl-CoA + Phenyl Pentanoyl CoA Phe C50CoA | cytosol | - | PP_2137 | -
Fatty acid  CoA ligase  Phenyl octanoate transport via vectoral Co A coupling | ATP C10H12N5O13P3 [cytosol] + CoA [cytosol] + H+ [periplasm] + 8 Phenyloctanoic acid [periplasm] -> AMP C10H12N5O7P [cytosol] + H+ [cytosol] + Phenyl Octanoyl CoA Phe C80CoA [cytosol] + Diphosphate [cytosol] | several | - | PP_2213 or PP_4549 or PP_4550 | -
Fatty acid  CoA ligase  Phenyl nonanoate transport via vectoral Co A coupling | ATP C10H12N5O13P3 [cytosol] + CoA [cytosol] + H+ [periplasm] + 9 Phenylnonanoic acid [periplasm] -> AMP C10H12N5O7P [cytosol] + H+ [cytosol] + Phenyl nonanoyl CoA Phe C90CoA [cytosol] + Diphosphate [cytosol] | several | - | PP_2213 or PP_4549 or PP_4550 | -
Acyl CoA dehydrogenase  Phenylnonanoyl CoA | FAD + Phenyl nonanoyl CoA Phe C90CoA <-> FADH2 + Phenyl nona 2 enoyl CoA | cytosol | - | PP_0368 or PP_1893 | -
3 hydroxyacyl CoA dehydratase  3 hydroxyphenylnonanoyl CoA | H2O + Phenyl nona 2 enoyl CoA <-> 3 Hydroxyphenylnonanoyl CoA | cytosol | - | PP_2136 or PP_2217 | -
3 hydroxyacyl CoA dehydrogenase  3 oxophenynonanoyl CoA | 3 Hydroxyphenylnonanoyl CoA + NAD+ -> 3 Oxophenylnonanoyl CoA + H+ + NADH | cytosol | - | PP_2136 | -
Acetyl CoA C acyltransferase  3 oxophenylnonanoyl CoA | 3 Oxophenylnonanoyl CoA + CoA -> Acetyl-CoA + Phenyl Heptanoyl CoA Phe C70CoA | cytosol | - | PP_2137 | -
Fatty acid  CoA ligase  6 acetylthiohexanoate transport via vectoral Co A coupling | 6 acetylthiohexanoic acid [periplasm] + ATP C10H12N5O13P3 [cytosol] + CoA [cytosol] + H+ [periplasm] -> 6 Acetylthiohexanoyl CoA [cytosol] + AMP C10H12N5O7P [cytosol] + H+ [cytosol] + Diphosphate [cytosol] | several | - | PP_2213 or PP_4549 or PP_4550 | -
Acyl CoA dehydrogenase  6 acetylthiohexanoyl CoA | 6 Acetylthiohexanoyl CoA + FAD <-> 6 acetylthiohex 2 enoyl CoA + FADH2 | cytosol | - | PP_1893 | -
3 hydroxyacyl CoA dehydratase  3 hydroxy 6 acetylthiohexanoyl CoA | 6 acetylthiohex 2 enoyl CoA + H2O <-> 3 Hydroxy 6 acetylthiohexanoyl CoA | cytosol | - | PP_2136 or PP_2217 | -
3 hydroxyacyl CoA dehydrogenase  3 oxo 6acetylthiohexanoyl CoA | 3 Hydroxy 6 acetylthiohexanoyl CoA + NAD+ -> 3 Oxo 6 acetylthiohexanoyl CoA + H+ + NADH | cytosol | - | PP_2136 or PP_2214 | -
Acetyl CoA C acyltransferase  3 oxo 6 acetylthiohexanoyl CoA | 3 Oxo 6 acetylthiohexanoyl CoA + CoA -> 4 Acetylthiobutanoyl CoA + Acetyl-CoA | cytosol | - | PP_2137 or PP_2215 | -
Acyl CoA dehydrogenase  4 acetylthiobutanoyl CoA | 4 Acetylthiobutanoyl CoA + FAD <-> 4 acetylthiobut 2 enoyl CoA + FADH2 | cytosol | - | PP_1893 | -
3 hydroxyacyl CoA dehydratase  3 hydroxy 4 acetylthiobutanoyl CoA | 4 acetylthiobut 2 enoyl CoA + H2O <-> 3 Hydroxy 4 acetylthiobutanyl CoA | cytosol | - | PP_2136 or PP_2217 | -
3 hydroxyacyl CoA dehydrogenase  3 oxo  11Z  octadecenyl CoA | 3 hydroxy 11Z octadecenyl CoA + NAD+ -> 3 oxo 11Z octadecenyl CoA + H+ + NADH | cytosol | - | PP_2136 or PP_2214 | -
Acetyl CoA C acyltransferase  cis hexadec 9 enoyl CoA | 3 oxo 11Z octadecenyl CoA + CoA -> Acetyl-CoA + Hexadecenoyl-CoA (n-C16:1CoA) | cytosol | - | PP_2137 or PP_2215 | -
3 hydroxyacyl CoA dehydrogenase  3 oxo  9Z  hexadecenyl CoA | S 3 hydroxy 9Z hexadecenyl CoA + NAD+ -> 3 oxo 9Z hexadecenyl CoA + H+ + NADH | cytosol | - | PP_2136 or PP_2214 | -
Acetyl CoA C acyltransferase  cis tetradec 7 enoyl CoA | 3 oxo 9Z hexadecenyl CoA + CoA -> Acetyl-CoA + Tetradecenoyl-CoA (n-C14:1CoA) | cytosol | - | PP_2137 or PP_2215 | -
3 hydroxyacyl CoA dehydrogenase  3 oxo  7Z  tetradecenyl CoA | S 3 hydroxy 7Z tetradecenyl CoA + NAD+ -> 3 oxo 7Z tetradecenyl CoA + H+ + NADH | cytosol | - | PP_2136 or PP_2214 | -
Acetyl CoA C acyltransferase  cis dodedec 5 enoyl CoA  C121d5 | 3 oxo 7Z tetradecenyl CoA + CoA -> Acetyl-CoA + Cis dodedec 5 enoyl CoA | cytosol | - | PP_2137 or PP_2215 | -
3 hydroxyacyl CoA dehydrogenase  3 oxo  5Z  dodedecenyl CoA | S 3 hydroxy 5Z dodedecenyl CoA + NAD+ -> 3 oxo 5Z dodedecenyl CoA + H+ + NADH | cytosol | - | PP_2136 or PP_2214 | -
Acetyl CoA C acyltransferase  cis dec 3 enoyl CoA  C101d3 | 3 oxo 5Z dodedecenyl CoA + CoA -> Acetyl-CoA + 1-decanoyl-CoA | cytosol | - | PP_2137 or PP_2215 | -
Decenyl coa cis trans isomerization  cis dec 3 enoyl CoA | 1-decanoyl-CoA -> Trans-Dec-2-enoyl-CoA | cytosol | - | PP_2136 | -
3 hydroxyacyl CoA dehydrogenase  3 oxo  9Z  octadecenyl CoA | S 3 hydroxy 9Z octadecenyl CoA + NAD+ -> 3 oxo 9Z octadecenyl CoA + H+ + NADH | cytosol | - | PP_2136 or PP_2214 | -
Acetyl CoA C acyltransferase  cis hexadec 7 enoyl CoA | 3 oxo 9Z octadecenyl CoA + CoA -> Acetyl-CoA + Cis hexadec 7 enoyl CoA | cytosol | - | PP_2137 or PP_2215 | -
3 hydroxyacyl CoA dehydrogenase  3 oxo  7Z  hexadecenyl CoA | S 3 hydroxy 7Z hexadecenyl CoA + NAD+ -> 3 oxo 7Z hexadecenyl CoA + H+ + NADH | cytosol | - | PP_2136 or PP_2214 | -
Acetyl CoA C acyltransferase  cis tetradec 5 enoyl CoA | 3 oxo 7Z hexadecenyl CoA + CoA -> Acetyl-CoA + Cis tetradec 5 enoyl CoATetradecenoyl CoA n C141d5CoA | cytosol | - | PP_2137 or PP_2215 | -
3 hydroxyacyl CoA dehydrogenase  3 oxo  5Z  tetradecenyl CoA | 3-hydroxy-(5Z)-dodecenoyl-CoA + NAD+ -> 3 oxo 5Z tetradecenyl CoA + H+ + NADH | cytosol | - | PP_2136 or PP_2214 | -
Acetyl CoA C acyltransferase  cis dodedec 3 enoyl CoA  C121d3 | 3 oxo 5Z tetradecenyl CoA + CoA -> Acetyl-CoA + Cis dodedec 3 enoyl CoAdodedecenoyl CoA n C121d3CoA | cytosol | - | PP_2137 or PP_2215 | -
Dodecenyl coa cis trans isomerization  cis dodec 3 enoyl CoA | Cis dodedec 3 enoyl CoAdodedecenoyl CoA n C121d3CoA -> Trans-Dodec-2-enoyl-CoA | cytosol | - | PP_2136 | -
3 hydroxyacyl CoA dehydrogenase  3 oxo  6Z  octadecenyl CoA | S 3 hydroxy 6Z octadecenyl CoA + NAD+ -> 3 oxo 6Z octadecenyl CoA + H+ + NADH | cytosol | - | PP_2136 or PP_2214 | -
Acetyl CoA C acyltransferase  cis hexadec 4 enoyl CoA | 3 oxo 6Z octadecenyl CoA + CoA -> Acetyl-CoA + Cis hexadec 4 enoyl CoA | cytosol | - | PP_2137 or PP_2215 | -
3 hydroxyacyl CoA dehydrogenase  3 oxo  4Z  hexadecenyl CoA | S 3 hydroxy 4Z hexadecenyl CoA + NAD+ -> 3 oxo 4Z hexadecenyl CoA + H+ + NADH | cytosol | - | PP_2136 or PP_2214 | -
Acetyl CoA C acyltransferase  cis tetradec 2 enoyl CoA | 3 oxo 4Z hexadecenyl CoA + CoA -> Acetyl-CoA + Cis tetradec 2 enoyl CoATetradecenoyl CoA n C141 2Z CoA | cytosol | - | PP_2137 or PP_2215 | -
3 hydroxyacyl CoA dehydrogenase  3 oxo  9Z 12Z  octadec dienyl CoA | S 3 hydroxy 9Z 12Z octadecedienyl CoA + NAD+ -> 3 oxo 9Z 12Z octadec dienyl CoA + H+ + NADH | cytosol | - | PP_2136 or PP_2214 | -
Acetyl CoA C acyltransferase  cis cis hexadec 7 10 dienoyl CoA | 3 oxo 9Z 12Z octadec dienyl CoA + CoA -> Acetyl-CoA + Cis cis hexadec 7 10 dienoyl CoA | cytosol | - | PP_2137 or PP_2215 | -
3 hydroxyacyl CoA dehydrogenase  3 oxo  7Z 10Z  hexadec dienyl CoA | 3-hydroxy-(7Z,10Z)-hexadecadienoyl-CoA + NAD+ -> 3-oxo-(7Z,10Z)-hexadecadienoyl-CoA + H+ + NADH | cytosol | - | PP_2136 or PP_2214 | -
Acetyl CoA C acyltransferase  cis cis tetradec 5 8 dienoyl CoA | 3-oxo-(7Z,10Z)-hexadecadienoyl-CoA + CoA -> Acetyl-CoA + Cis cis tetradec 5 8 dienoyl CoA | cytosol | - | PP_2137 or PP_2215 | -
3 hydroxyacyl CoA dehydrogenase  3 oxo  5Z 8Z  tetradec dienyl CoA | S 3 hydroxy 5Z 8Z tetradecedienyl CoA + NAD+ -> 3 oxo 5Z 8Z tetradec dienyl CoA + H+ + NADH | cytosol | - | PP_2136 or PP_2214 | -
Acetyl CoA C acyltransferase  cis cis dodedec 3 6 dienoyl CoA | 3 oxo 5Z 8Z tetradec dienyl CoA + CoA -> Acetyl-CoA + Cis cis dodedec 3 6 dienoyl CoA | cytosol | - | PP_2137 or PP_2215 | -
Cis trans isomerization  cis trans isomerization  3Z 6Z dodec dienoyl CoA | Cis cis dodedec 3 6 dienoyl CoA -> Trans cis dodedec 2 6 dienoyl CoA | cytosol | - | PP_2136 | -
3 hydroxyacyl CoA dehydrogenase  3 oxo  6Z  dodedecenyl CoA | S 3 hydroxy 6Z dodedecenyl CoA + NAD+ -> 3 oxo 6Z dodedecenyl CoA + H+ + NADH | cytosol | - | PP_2136 or PP_2214 | -
Acetyl CoA C acyltransferase  4 cis decenoyl CoA | 3 oxo 6Z dodedecenyl CoA + CoA -> Acetyl-CoA + 4 cis decenoyl CoA | cytosol | - | PP_2137 or PP_2215 | -
3 hydroxyacyl CoA dehydrogenase  3 oxo  4Z  decenyl CoA | 3 Hydroxy 4Z decenoyl CoA + NAD+ -> 3 oxo 4Z decenoyl CoA + H+ + NADH | cytosol | - | PP_2136 or PP_2214 | -
Triacylglycerol lipase  extracellular hexadecanoate | H2O + Triacylglycerol hexadecanoate -> 1,2-Diacyl-sn-glycerol (dihexadecanoyl, n-C16:0) + H+ + Hexadecanoate (n-C16:0) | extracellular space | - | PP_4854 | -
Diacyl sn glycerol lipase  extracellular hexadecanoate | 1,2-Diacyl-sn-glycerol (dihexadecanoyl, n-C16:0) + H2O -> 1 Acyl sn glycerol hexadecanoate + H+ + Hexadecanoate (n-C16:0) | extracellular space | - | PP_4854 | -
Acylglycerol lipase  extracellular hexadecanoate | 1 Acyl sn glycerol hexadecanoate + H2O -> H+ + Glycerol + Hexadecanoate (n-C16:0) | extracellular space | - | PP_4854 | -
Triacylglycerol lipase  extracellular octadecanoate | H2O + Triacylglycerol octadecanoate -> 1,2-Diacyl-sn-glycerol (dioctadecanoyl, n-C18:0) + H+ + Octadecanoate (n-C18:0) | extracellular space | - | PP_4854 | -
Diacyl sn glycerol lipase  extracellular octadecanoate | 1,2-Diacyl-sn-glycerol (dioctadecanoyl, n-C18:0) + H2O -> 1 Acyl sn glycerol octadecanoate + H+ + Octadecanoate (n-C18:0) | extracellular space | - | PP_4854 | -
Acylglycerol lipase  extracellular octadecanoate | 1 Acyl sn glycerol octadecanoate + H2O -> H+ + Glycerol + Octadecanoate (n-C18:0) | extracellular space | - | PP_4854 | -
Triacylglycerol lipase  extracellular nC181d9 | H2O + Triacylglycerol nC181d9 -> 1 2 Diacyl sn glycerol nC181d9 + H+ + Octadecenoate (n-C18:1) | extracellular space | - | PP_4854 | -
Diacyl sn glycerol lipase  extracellular nC181d9 | 1 2 Diacyl sn glycerol nC181d9 + H2O -> 1 Acyl sn glycerol nC181d9 + H+ + Octadecenoate (n-C18:1) | extracellular space | - | PP_4854 | -
Acylglycerol lipase  extracellular nC181d9 | 1 Acyl sn glycerol nC181d9 + H2O -> H+ + Glycerol + Octadecenoate (n-C18:1) | extracellular space | - | PP_4854 | -
Triacylglycerol lipase  extracellular nC181d9d12 | H2O + Triacylglycerol nC182d9d12 -> 1 2 Diacyl sn glycerol nC182d9d12 + H+ + Linoleic acid (all cis C18:2) n-6 | extracellular space | - | PP_4854 | -
Diacyl sn glycerol lipase  extracellular nC181d9d12 | 1 2 Diacyl sn glycerol nC182d9d12 + H2O -> 1 Acyl sn glycerol nC182d9d12 + H+ + Linoleic acid (all cis C18:2) n-6 | extracellular space | - | PP_4854 | -
Acylglycerol lipase  extracellular nC181d9d12 | 1 Acyl sn glycerol nC182d9d12 + H2O -> H+ + Glycerol + Linoleic acid (all cis C18:2) n-6 | extracellular space | - | PP_4854 | -
3R 3 Hydroxypentanoyl CoA reductase | 3-Hydroxypentoyl-CoA + NADP+ -> H+ + NADPH + 3 Oxopentanoyl CoA | cytosol | - | PP_2136 | -
3 Oxopentanoyl CoA thiolase | CoA + 3 Oxopentanoyl CoA -> Acetyl-CoA + Propanoyl-CoA | cytosol | - | PP_2137 | -

Genes: PP_2136, PP_2008, PP_1893, PP_2217, PP_4762, PP_4549, PP_4550, PP_2213, PP_2214, PP_2137, PP_2215, PP_4854, PP_0368